ectoine biosynthesis in an organism or community that the file does not name
Subsystem of R_gnavus (DriesClose/Validation-PaRMMoSaHN), a genome-scale metabolic model of an organism or community that the file does not name. It holds 3 reactions and 3 genes.

- ATP + L-Aspartate <=> ADP + 4-Phospho-L-aspartate in the cytosol. ATP:L-aspartate 4-phosphotransferase (EC 2.7.2.4), encoded by BPNJPA_10380.
- Phosphate + NADP + L-Aspartate4-semialdehyde <=> H+ + NADPH + 4-Phospho-L-aspartate in the cytosol. L-Aspartate-4-semialdehyde:NADP+ oxidoreductase (phosphorylating) (EC 1.2.1.11), encoded by BPNJPA_05035.
- L-Glutamate + L-Aspartate4-semialdehyde <=> 2-Oxoglutarate + L-2,4-Diaminobutyrate in the cytosol. L-2,4-diaminobutyrate:2-oxoglutarate 4-aminotransferase (EC 2.6.1.76), encoded by BPNJPA_09905.

Genes: BPNJPA_10380, BPNJPA_05035, BPNJPA_09905